Valine, leucine, and isoleucine metabolism in Achromobacter xylosoxidans
Subsystem of Achromobacter xylosoxidans GCA_044069285.1 (cristalzucsd/Achromobacter_xylosoxidans), a genome-scale metabolic model of Achromobacter xylosoxidans. It holds 16 reactions and 21 genes.
The model file names no subsystems; reactions are grouped by the subsystem or pathway that their identifiers have in BiGG, VMH, KEGG or MetaCyc, so a group may be only a fragment of its pathway.

reaction | equation | compartment | EC | gene rule | PMID
3-isopropylmalate dehydrogenase | Nicotinamide adenine dinucleotide + 3-Carboxy-2-hydroxy-4-methylpentanoate → H+ + Nicotinamide adenine dinucleotide - reduced + 3-Carboxy-4-methyl-2-oxopentanoate | cytoplasm | 1.1.1.85 | G_MFH7106332__46__1 [MFH7106332.1] or G_MFH7106224__46__1 [MFH7106224.1] | -
2-Oxo-4-methyl-3-carboxypentanoate decarboxylation | H+ + 3-Carboxy-4-methyl-2-oxopentanoate → 4-Methyl-2-oxopentanoate + CO2 | cytoplasm | 1.1.1.85 | G_MFH7106332__46__1 [MFH7106332.1] | -
Leucine transaminase | 4-Methyl-2-oxopentanoate + L-Glutamate ⇌ 2-Oxoglutarate + L-Leucine | cytoplasm | 2.6.1.42, 2.6.1.6, 2.6.1.67 | G_MFH7109201__46__1 [MFH7109201.1] or G_MFH7111689__46__1 [MFH7111689.1] | -
Isoleucine transaminase | 2-Oxoglutarate + L-Isoleucine ⇌ L-Glutamate + (S)-3-Methyl-2-oxopentanoate | cytoplasm | 2.6.1.42 | G_MFH7109201__46__1 [MFH7109201.1] or G_MFH7111689__46__1 [MFH7111689.1] | -
Valine transaminase | 2-Oxoglutarate + L-Valine ⇌ L-Glutamate + 3-Methyl-2-oxobutanoate | cytoplasm | 2.6.1.42, 2.6.1.6 | G_MFH7107608__46__1 [MFH7107608.1] or G_MFH7109201__46__1 [MFH7109201.1] or G_MFH7109201__46__1 [MFH7109201.1] | -
2-isopropylmalate synthase | Acetyl-CoA + 3-Methyl-2-oxobutanoate + H2O → H+ + 3-Carboxy-3-hydroxy-4-methylpentanoate + Coenzyme A | cytoplasm | 2.3.3.13 | G_MFH7109970__46__1 [MFH7109970.1] or G_MFH7107951__46__1 [MFH7107951.1] | -
2-isopropylmalate hydratase | 2-Isopropylmaleate + H2O ⇌ 3-Carboxy-3-hydroxy-4-methylpentanoate | cytoplasm | 4.2.1.33 | (G_MFH7107710__46__1 [MFH7107710.1] or G_MFH7106330__46__1 [MFH7106330.1]) and (G_MFH7106331__46__1 [MFH7106331.1] or G_MFH7107711__46__1 [MFH7107711.1]) | -
Valine-pyruvate aminotransferase | 3-Methyl-2-oxobutanoate + L-Alanine ⇌ L-Valine + Pyruvate | cytoplasm | 2.6.1.66 | G_MFH7110928__46__1 [MFH7110928.1] | -
2-aceto-2-hydroxybutanoate synthase | H+ + 2-Oxobutanoate + Pyruvate → (S)-2-Aceto-2-hydroxybutanoate + CO2 | cytoplasm | 2.2.1.6 | (G_MFH7109307__46__1 [MFH7109307.1] or G_MFH7109307__46__1 [MFH7109307.1]) and G_MFH7109308__46__1 [MFH7109308.1] | -
Ketol-acid reductoisomerase (2-Acetolactate) | H+ + (S)-2-Aceto-2-hydroxybutanoate + Nicotinamide adenine dinucleotide phosphate - reduced ⇌ Nicotinamide adenine dinucleotide phosphate + (R)-2,3-Dihydroxy-3-methylpentanoate | cytoplasm | 1.1.1.86 | G_MFH7109309__46__1 [MFH7109309.1] | -
Dihydroxy-acid dehydratase (2,3-dihydroxy-3-methylpentanoate) | (R)-2,3-Dihydroxy-3-methylpentanoate → H2O + (S)-3-Methyl-2-oxopentanoate | cytoplasm | 4.2.1.9 | G_MFH7111656__46__1 [MFH7111656.1] or G_MFH7107428__46__1 [MFH7107428.1] or G_MFH7107953__46__1 [MFH7107953.1] | -
Acetolactate synthase | H+ + 2 Pyruvate → (S)-2-Acetolactate + CO2 | cytoplasm | 2.2.1.6 | (G_MFH7109307__46__1 [MFH7109307.1] or G_MFH7109307__46__1 [MFH7109307.1]) and G_MFH7109308__46__1 [MFH7109308.1] | -
Ketol-acid reductoisomerase (2,3-dihydroxy-3-methylbutanoate) | (R)-2,3-Dihydroxy-3-methylbutanoate + Nicotinamide adenine dinucleotide phosphate ⇌ H+ + (S)-2-Acetolactate + Nicotinamide adenine dinucleotide phosphate - reduced | cytoplasm | 1.1.1.86, 1.1.1.383 | G_MFH7109309__46__1 [MFH7109309.1] | -
Dihydroxy-acid dehydratase (2,3-dihydroxy-3-methylbutanoate) | (R)-2,3-Dihydroxy-3-methylbutanoate → 3-Methyl-2-oxobutanoate + H2O | cytoplasm | 4.2.1.9 | G_MFH7111656__46__1 [MFH7111656.1] or G_MFH7107428__46__1 [MFH7107428.1] or G_MFH7107953__46__1 [MFH7107953.1] | -
3-isopropylmalate dehydratase | 3-Carboxy-2-hydroxy-4-methylpentanoate ⇌ 2-Isopropylmaleate + H2O | cytoplasm | 4.2.1.33 | (G_MFH7106330__46__1 [MFH7106330.1] or G_MFH7107710__46__1 [MFH7107710.1]) and (G_MFH7106331__46__1 [MFH7106331.1] or G_MFH7107711__46__1 [MFH7107711.1]) | -
L-threonine deaminase | L-Threonine → Ammonium + 2-Oxobutanoate | cytoplasm | 4.3.1.19 | G_MFH7109315__46__1 [MFH7109315.1] or G_MFH7107353__46__1 [MFH7107353.1] or G_MFH7107818__46__1 [MFH7107818.1] | -